Alanine, aspartate and glutamate metabolism - Promicromonospora sp. MS192
KEGG pathway proz00250
Organism: Promicromonospora sp. MS192 (Prokaryotes > Bacteria > Actinomycetota > Promicromonospora)
Derived from the reference map by orthology, which does not show that the pathway is active here.
Only part of this genome's gene assignments is listed here.
Class: Metabolism > Amino acid metabolism

Reactions:
  L-Glutamate <=> Ammonia + 2-Oxoglutarate. L-Glutamate + NADP+ + H2O <=> 2-Oxoglutarate + Ammonia + NADPH + H+ (R00248, EC 1.4.1.13). Catalysed by glutamate synthase (NADPH) large chain: gltB (ACO229_05735).
  L-Glutamine + 2-Oxoglutarate => L-Glutamate. 2 L-Glutamate + NADP+ <=> L-Glutamine + 2-Oxoglutarate + NADPH + H+ (R00114, EC 1.4.1.13). Catalysed by glutamate synthase (NADPH) large chain: gltB.
  L-Glutamine => Ammonia + L-Glutamate. L-Glutamine + H2O <=> L-Glutamate + Ammonia (R00256, EC 3.5.1.2, 6.3.5.5). Catalysed by carbamoyl-phosphate synthase large subunit: carB (ACO229_09240); carbamoyl-phosphate synthase small subunit: carA (ACO229_09245); phosphoribosylformylglycinamidine synthase subunit PurQ / glutaminase: purQ (ACO229_20530).
  L-Glutamine => Carbamoyl phosphate. 2 ATP + L-Glutamine + HCO3- + H2O <=> 2 ADP + Orthophosphate + L-Glutamate + Carbamoyl phosphate (R00575, EC 6.3.5.5). Catalysed by carbamoyl-phosphate synthase large subunit: carB; carbamoyl-phosphate synthase small subunit: carA.
  L-Glutamine => D-Glucosamine 6-phosphate. L-Glutamine + D-Fructose 6-phosphate <=> L-Glutamate + D-Glucosamine 6-phosphate (R00768, EC 2.6.1.16). Catalysed by glutamine---fructose-6-phosphate transaminase (isomerizing): glmS (ACO229_11770), glmS (ACO229_18415).
  L-Glutamine => 5-Phosphoribosylamine. 5-Phosphoribosylamine + Diphosphate + L-Glutamate <=> L-Glutamine + 5-Phospho-alpha-D-ribose 1-diphosphate + H2O (R01072, EC 2.4.2.14). Catalysed by amidophosphoribosyltransferase: purF (ACO229_20370).
  L-Alanine <=> Pyruvate. L-Alanine + 2-Oxoglutarate <=> Pyruvate + L-Glutamate (R00258, EC 2.6.1.2). Catalysed by alanine-synthesizing transaminase: ACO229_05320.
  N6-(1,2-Dicarboxyethyl)-AMP => Fumarate. N6-(1,2-Dicarboxyethyl)-AMP <=> Fumarate + AMP (R01083, EC 4.3.2.2). Catalysed by adenylosuccinate lyase: purB (ACO229_22615).
  N-(L-Arginino)succinate => Fumarate. N-(L-Arginino)succinate <=> Fumarate + L-Arginine (R01086, EC 4.3.2.1). Catalysed by argininosuccinate lyase: argH (ACO229_11890).
